updated_calvin_cycle (AzizBenA/iABA974_SoF1_GEM): Tyrosine, Tryptophan, and Phenylalanine Metabolism
Organism: an organism or community that the file does not name
23 reactions and 28 genes.
The model file names no subsystems; reactions are grouped by the subsystem or pathway that their identifiers have in BiGG, VMH, KEGG or MetaCyc, so a group may be only a fragment of its pathway.

reaction | equation | compartment | EC | gene rule | PMID
AMID2: Amidase | H2O + 2 Phenylacetamide => Ammonium + Phenylacetic acid | cytosol | 3.5.1.11, 3.5.1.4 | AAFOLC_08440 or AAFOLC_11030 | -
DDPA: 3-deoxy-D-arabino-heptulosonate 7-phosphate synthetase | D-Erythrose 4-phosphate + H2O + Phosphoenolpyruvate => 2-Dehydro-3-deoxy-D-arabino-heptonate 7-phosphate + Phosphate | cytosol | 2.5.1.54 | AAFOLC_09835 | -
DHQS: 3-dehydroquinate synthase | 2-Dehydro-3-deoxy-D-arabino-heptonate 7-phosphate => 3-Dehydroquinate + Phosphate | cytosol | 4.2.3.4 | AAFOLC_06065 | -
DHQTi: 3-dehydroquinate dehydratase, irreversible | 3-Dehydroquinate => 3-Dehydroshikimate + H2O | cytosol | 4.2.1.10 | AAFOLC_03500 or AAFOLC_08435 | -
SHK3Dr: Shikimate dehydrogenase | 3-Dehydroshikimate + H+ + Nicotinamide adenine dinucleotide phosphate - reduced <=> Nicotinamide adenine dinucleotide phosphate + Shikimate | cytosol | 1.1.1.25, 1.1.1.282 | AAFOLC_03300 | -
SHKK: Shikimate kinase | ATP + Shikimate => ADP + H+ + Shikimate 5-phosphate | cytosol | 2.7.1.71 | AAFOLC_06060 | -
PSCVT: 3-phosphoshikimate 1-carboxyvinyltransferase | Phosphoenolpyruvate + Shikimate 5-phosphate <=> 5-O-(1-Carboxyvinyl)-3-phosphoshikimate + Phosphate | cytosol | 2.5.1.19 | AAFOLC_19250 | -
CHORS: Chorismate synthase | 5-O-(1-Carboxyvinyl)-3-phosphoshikimate => Chorismate + Phosphate | cytosol | 4.2.3.5 | AAFOLC_17240 | -
ANS: Anthranilate synthase | Chorismate + L-Glutamine => Anthranilate + L-Glutamate + H+ + Pyruvate | cytosol | 4.1.3.27 | AAFOLC_14980 or (AAFOLC_14975 and AAFOLC_14980) | -
ANPRT: Anthranilate phosphoribosyltransferase | Anthranilate + 5-Phospho-alpha-D-ribose 1-diphosphate => Diphosphate + N-(5-Phospho-D-ribosyl)anthranilate | cytosol | 2.4.2.18 | AAFOLC_14985 | -
PRAIi: Phosphoribosylanthranilate isomerase (irreversible) | N-(5-Phospho-D-ribosyl)anthranilate => 1-(2-Carboxyphenylamino)-1-deoxy-D-ribulose 5-phosphate | cytosol | 5.3.1.24 | AAFOLC_22500 | -
IGPS: Indole-3-glycerol-phosphate synthase | 1-(2-Carboxyphenylamino)-1-deoxy-D-ribulose 5-phosphate + H+ => C'-(3-Indolyl)-glycerol 3-phosphate + CO2 + H2O | cytosol | 4.1.1.48 | AAFOLC_14990 | -
TRPS1: Tryptophan synthase (indoleglycerol phosphate) | C'-(3-Indolyl)-glycerol 3-phosphate + L-Serine => Glyceraldehyde 3-phosphate + H2O + L-Tryptophan | cytosol | 4.2.1.20 | AAFOLC_22495 | -
TRPS3: Tryptophan synthase (indoleglycerol phosphate) | C'-(3-Indolyl)-glycerol 3-phosphate => Glyceraldehyde 3-phosphate + Indole | cytosol | 4.1.2.8, 4.2.1.20 | AAFOLC_22485 and AAFOLC_22495 | -
TRPS2: Tryptophan synthase (indole) | Indole + L-Serine => H2O + L-Tryptophan | cytosol | 4.2.1.122, 4.2.1.20 | AAFOLC_22495 or (AAFOLC_22485 and AAFOLC_22495) | -
PHETA1: Phenylalanine transaminase | 2-Oxoglutarate + L-Phenylalanine <=> L-Glutamate + Phenylpyruvate | cytosol | 2.6.1.1, 2.6.1.5, 2.6.1.57, 2.6.1.9 | AAFOLC_03665 or AAFOLC_04000 or AAFOLC_05145 or AAFOLC_05700 or AAFOLC_09940 or AAFOLC_10975 | -
TYRTA: Tyrosine transaminase | 2-Oxoglutarate + L-Tyrosine <=> 3-(4-Hydroxyphenyl)pyruvate + L-Glutamate | cytosol | 2.6.1.1, 2.6.1.5, 2.6.1.57, 2.6.1.9 | AAFOLC_03665 or AAFOLC_04000 or AAFOLC_05145 or AAFOLC_05700 or AAFOLC_09940 or AAFOLC_10975 | -
TYRTAi: Tyrosine transaminase  irreversible | 3-(4-Hydroxyphenyl)pyruvate + L-Glutamate => 2-Oxoglutarate + L-Tyrosine | cytosol | 2.6.1.1, 2.6.1.5, 2.6.1.57, 2.6.1.9 | AAFOLC_09940 | -
CHORM: Chorismate mutase | Chorismate => Prephenate | cytosol | 5.4.99.5 | AAFOLC_03595 | -
PPND: Prephenate dehydrogenase | Nicotinamide adenine dinucleotide + Prephenate => 3-(4-Hydroxyphenyl)pyruvate + CO2 + Nicotinamide adenine dinucleotide - reduced | cytosol | 1.3.1.12 | AAFOLC_05150 or AAFOLC_19250 | -
PPNDH: Prephenate dehydratase | H+ + Prephenate => CO2 + H2O + Phenylpyruvate | cytosol | 4.2.1.51, 4.2.1.91 | AAFOLC_03595 | -
INDPYRD: Indole 3 pyruvate decarboxylase | H+ + Indolepyruvate <=> CO2 + Indole 3 acetaldehyde | cytosol | 4.1.1.43, 4.1.1.74 | - | -
ALDD20y: Aldehyde dehydrogenase  indole 3 acetaldehyde  NADP | H2O + Indole 3 acetaldehyde + Nicotinamide adenine dinucleotide phosphate => 2 H+ + Indole 3 acetate + Nicotinamide adenine dinucleotide phosphate - reduced | cytosol | 1.2.1.5 | AAFOLC_02270 or AAFOLC_16815 or AAFOLC_20965 | -

Genes: AAFOLC_02270, AAFOLC_16815, AAFOLC_20965, AAFOLC_08440, AAFOLC_11030, AAFOLC_14985, AAFOLC_14980, AAFOLC_14975, AAFOLC_03595, AAFOLC_17240, AAFOLC_09835, AAFOLC_06065, AAFOLC_03500, AAFOLC_08435, AAFOLC_14990, AAFOLC_03665, AAFOLC_04000, AAFOLC_05145, AAFOLC_05700, AAFOLC_09940, AAFOLC_10975, AAFOLC_05150, AAFOLC_19250, AAFOLC_22500, AAFOLC_03300, AAFOLC_06060, AAFOLC_22495, AAFOLC_22485